Propanoate metabolism in an organism or community that the file does not name
Subsystem of bacIII-FNE-F8 (celawson87/reverseEcology), a genome-scale metabolic model of an organism or community that the file does not name. It holds 4 reactions and 2 genes.
The model file names no subsystems; reactions are grouped by the subsystem or pathway that their identifiers have in BiGG, VMH, KEGG or MetaCyc, so a group may be only a fragment of its pathway.

1. Glycerone-phosphate phospho-lyase, EC 4.2.3.3
   Glycerone-phosphate -> Phosphate + H+ + 2-Oxopropanal  (cytosol)
   Genes: bacIII-FNE-F8_CDS_8599

2. Propinol adenylate:CoA ligase (AMP-forming), EC 6.2.1.1, 6.2.1.17
   CoA + Propionyladenylate -> AMP + Propionyl-CoA  (cytosol)
   Genes: bacIII-FNE-F8_CDS_8549

3. Propanoate:CoA ligase (ADP-forming), EC 6.2.1.13
   ATP + CoA + Propionate <-> ADP + Phosphate + Propionyl-CoA  (cytosol)
   Genes: unknown gene and bacIII-FNE-F8_CDS_8549

4. Propanoate:CoA ligase (AMP-forming), EC 6.2.1.1, 6.2.1.17
   PPi + Propionyladenylate -> ATP + H+ + Propionate  (cytosol)
   Genes: bacIII-FNE-F8_CDS_8549

Genes: bacIII-FNE-F8_CDS_8599, bacIII-FNE-F8_CDS_8549